Path2Models BMID000000142776: One carbon pool by folate
Organism: Taylorella equigenitalis ATCC 35865
22 reactions and 11 genes.
The model assigns no subsystems; reactions are grouped by the KEGG pathway of their KEGG reaction, so a group may be only a fragment of its pathway. Arrows are two-way because the pipeline did not curate directions.

1. 5,10-Methylenetetrahydrofolate:dUMP C-methyltransferase (MNXR5095_i), EC 2.1.1.45
   (6R)-5,10-methylenetetrahydrofolate + dUMP <-> dTMP + dihydrofolate(2-)  (intracellular)
   Genes: KUI_0342

2. 5,6,7,8-tetrahydrofolate:NAD+ oxidoreductase (MNXR14705_i), EC 1.5.1.3
   H(+) + NADH(2-) + dihydrofolate(2-) <-> (6S)-5,6,7,8-tetrahydrofolate + NAD(+)  (intracellular)
   Genes: KUI_0343

3. dihydrofolate:NAD+ oxidoreductase (MNXR14999_i), EC 1.5.1.3
   H(+) + NADH(2-) + folate <-> dihydrofolate(2-) + NAD(+)  (intracellular)
   Genes: KUI_0343

4. 5,6,7,8-tetrahydrofolate:NADP+ oxidoreductase (MNXR1561_i), EC 1.5.1.3
   H(+) + dihydrofolate(2-) + NADPH <-> NADP(+) + (6S)-5,6,7,8-tetrahydrofolate  (intracellular)
   Genes: KUI_0343

5. dihydrofolate:NADP+ oxidoreductase (MNXR2269_i), EC 1.5.1.3
   H(+) + NADPH + folate <-> dihydrofolate(2-) + NADP(+)  (intracellular)
   Genes: KUI_0343

6. 5,10-methylenetetrahydrofolate:NADP+ oxidoreductase (MNXR3642_i), EC 1.5.1.5
   (6R)-5,10-methylenetetrahydrofolate + NADP(+) <-> (6R)-5,10-methenyltetrahydrofolate + NADPH  (intracellular)
   Genes: KUI_0778

7. R04326 (MNXR15637_i), EC 2.1.2.2
   H2O + N(1)-(5-phospho-D-ribosyl)glycinamide(1-) + (6R)-5,10-methenyltetrahydrofolate <-> 2 H(+) + N(2)-formyl-N(1)-(5-phospho-D-ribosyl)glycinamide(2-) + (6S)-5,6,7,8-tetrahydrofolate  (intracellular)
   Genes: KUI_1047

8. 10-Formyltetrahydrofolate:5'-phosphoribosylglycinamide formyltransferase (MNXR2551_i), EC 2.1.2.2
   H(+) + N(2)-formyl-N(1)-(5-phospho-D-ribosyl)glycinamide(2-) + (6S)-5,6,7,8-tetrahydrofolate <-> 10-formyltetrahydrofolate(2-) + N(1)-(5-phospho-D-ribosyl)glycinamide(1-)  (intracellular)
   Genes: KUI_1047 or KUI_1274

9. 10-Formyltetrahydrofolate:5'-phosphoribosyl-5-amino-4-imidazolecarboxamide formyltransferase (MNXR588_i), EC 2.1.2.3
   10-formyltetrahydrofolate(2-) + 5-amino-1-(5-phospho-D-ribosyl)imidazole-4-carboxamide(2-) <-> 5-formamido-1-(5-phospho-D-ribosyl)imidazole-4-carboxamide(2-) + (6S)-5,6,7,8-tetrahydrofolate  (intracellular)
   Genes: KUI_1274 or KUI_1047

10. 5,10-Methylenetetrahydrofolate:glycine hydroxymethyltransferase (MNXR2619_i), EC 2.1.2.1
   (6R)-5,10-methylenetetrahydrofolate + H2O + glycine <-> L-serine + (6S)-5,6,7,8-tetrahydrofolate  (intracellular)
   Genes: KUI_1381 or KUI_0339

11. S-aminomethyldihydrolipoylprotein:(6S)-tetrahydrofolate aminomethyltransferase (ammonia-forming) (MNXR55550_i), EC 2.1.2.10
   NH4(+) + dihydrolipoylprotein + (6R)-5,10-methylenetetrahydrofolate <-> (6S)-5,6,7,8-tetrahydrofolate + S(8)-aminomethyldihydrolipoylprotein  (intracellular)
   Genes: KUI_0339 or KUI_1381

12. 10-Formyltetrahydrofolate amidohydrolase (MNXR2317_i), EC 3.5.1.10
   H2O + 10-formyltetrahydrofolate(2-) <-> H(+) + formate + (6S)-5,6,7,8-tetrahydrofolate  (intracellular)
   Genes: KUI_0320

13. Formate:tetrahydrofolate ligase (ADP-forming) (MNXR2319_i), EC 3.5.4.9, 6.3.4.3
   ATP + formate + (6S)-5,6,7,8-tetrahydrofolate <-> 10-formyltetrahydrofolate(2-) + ADP + phosphate  (intracellular)
   Genes: KUI_1047 or KUI_1274

14. 5,10-Methenyltetrahydrofolate 5-hydrolase (decyclizing) (MNXR3641_i), EC 3.5.4.9, 6.3.4.3
   H2O + (6R)-5,10-methenyltetrahydrofolate <-> H(+) + 10-formyltetrahydrofolate(2-)  (intracellular)
   Genes: KUI_0778

15. 10-Formyltetrahydrofolate:L-methionyl-tRNA N-formyltransferase (MNXR55425_i), EC 2.1.2.9
   (6S)-5,6,7,8-tetrahydrofolate + N-formylmethionyl-tRNA(fMet) <-> 10-formyltetrahydrofolate(2-) + Met-tRNA(Met)  (intracellular)
   Genes: KUI_0071

16. 5,6,7,8-tetrahydrofolate:NAD+ oxidoreductase (MNXR14706_i), EC 1.5.1.3
   2 H(+) + 2 NADH(2-) + folate <-> (6S)-5,6,7,8-tetrahydrofolate + 2 NAD(+)  (intracellular)
   Genes: KUI_0343

17. 5,10-methylenetetrahydrofolate:NAD+ oxidoreductase (MNXR3643_i), EC 1.5.1.15, 1.5.1.5
   (6R)-5,10-methylenetetrahydrofolate + NAD(+) <-> NADH(2-) + (6R)-5,10-methenyltetrahydrofolate  (intracellular)
   Genes: KUI_0778

18. S-Aminomethyldihydrolipoylprotein:(6S)-tetrahydrofolate aminomethyltransferase (ammonia-forming) (MNXR55428_i), EC 2.1.2.10
   H2O + (6R)-5,10-methenyltetrahydrofolate <-> H(+) + 5-Formyltetrahydrofolate  (intracellular)
   Genes: KUI_0339

19. 5,6,7,8-tetrahydrofolate:NADP+ oxidoreductase (MNXR14707_i), EC 1.5.1.3
   2 H(+) + 2 NADPH + folate <-> 2 NADP(+) + (6S)-5,6,7,8-tetrahydrofolate  (intracellular)
   Genes: KUI_0343

20. 5-Formiminotetrahydrofolate:L-glutamate N-formiminotransferase (MNXR32839_i), EC 2.1.2.5, 4.3.1.4
   L-glutamate + 5-formimidoyltetrahydrofolate(2-) <-> N-formimidoyl-L-glutamate(1-) + (6S)-5,6,7,8-tetrahydrofolate  (intracellular)
   Genes: KUI_1508

21. 5-Methyltetrahydrofolate:L-homocysteine S-methyltransferase (MNXR3495_i), EC 2.1.1.13, 2.1.1.14
   L-methionine zwitterion + (6S)-5,6,7,8-tetrahydrofolate <-> homocysteine zwitterion + 5-methyltetrahydrofolate(2-)  (intracellular)
   Genes: KUI_0338

22. 5,10-Methylenetetrahydrofolate:D-alanine 2-hydroxymethyltransferase (MNXR14750_i), EC 2.1.2.7
   D-alanine zwitterion + (6R)-5,10-methylenetetrahydrofolate + H2O <-> 2-methylserine zwitterion + (6S)-5,6,7,8-tetrahydrofolate  (intracellular)
   Genes: KUI_0339 or KUI_1381